One subsystem of AGORA2 Escherichia coli E482, a genome-scale metabolic model of Escherichia coli E482, version 2.01: 582 reactions and 109 genes.

1. Demand for ATP, Cytosolic
   ATP + H2O -> ADP + H+ + phosphate  (cytosol)

2. DNA replication
   -> DNA replication  (cytosol)
   Genes: unknown genes and ERDG_RS11035 and ERDG_RS13930 and unknown gene and (ERDG_RS01720 or WP_000059111.1) and ERDG_RS01710 and unknown genes and ERDG_RS19930 and ERDG_RS00955 and (ERDG_RS10770 or ERDG_RS06700) and ERDG_RS13875 and (ERDG_RS09960 or WP_001281242.1) and ERDG_RS00545 and ERDG_RS05375 and ERDG_RS20630 and (WP_001342100.1 or ERDG_RS16755) and (WP_000918819.1 or ERDG_RS14105) and unknown gene and (ERDG_RS01700 or WP_000072067.1)

3. Protein biosynthesis
   -> Protein biosynthesis  (cytosol)
   Genes: ERDG_RS02080 and ERDG_RS02165 and ERDG_RS02130 and (ERDG_RS13205 or ERDG_RS06355) and ERDG_RS14595 and ERDG_RS02145 and ERDG_RS08400 and ERDG_RS14885 and ERDG_RS01725 and ERDG_RS18310 and ERDG_RS07640 and ERDG_RS00265 and ERDG_RS02155 and ERDG_RS06000 and ERDG_RS03765 and unknown genes and ERDG_RS04590 and ERDG_RS03375 and ERDG_RS09415 and ERDG_RS14890 and ERDG_RS20365 and ERDG_RS12280 and ERDG_RS14100 and ERDG_RS07650 and ERDG_RS00270 and ERDG_RS02150 and ERDG_RS02070 and ERDG_RS07270 and ERDG_RS02100 and ERDG_RS07635 and (ERDG_RS21390 or ERDG_RS00950) and unknown gene and ERDG_RS02095 and ERDG_RS02295 and unknown gene and ERDG_RS10975 and ERDG_RS05720 and ERDG_RS12020 and ERDG_RS05985 and ERDG_RS02185 and ERDG_RS02300 and ERDG_RS07630 and unknown gene and ERDG_RS05990 and ERDG_RS02140 and ERDG_RS02060 and ERDG_RS18495 and ERDG_RS02115 and ERDG_RS02175 and ERDG_RS02110 and ERDG_RS03760 and ERDG_RS02120 and (ERDG_RS21395 or ERDG_RS02085) and ERDG_RS02170 and ERDG_RS05395 and ERDG_RS03370 and ERDG_RS02510 and ERDG_RS02125 and ERDG_RS02195 and (WP_000004473.1 or ERDG_RS02025) and ERDG_RS07645 and ERDG_RS02160 and ERDG_RS19920 and ERDG_RS14695 and ERDG_RS00275 and ERDG_RS17570 and ERDG_RS11575 and ERDG_RS02075 and ERDG_RS14690 and unknown gene and ERDG_RS12005 and ERDG_RS05300 and ERDG_RS08355 and ERDG_RS02190 and ERDG_RS02105 and ERDG_RS02180

4. RNA transcription
   -> RNA transcription  (cytosol)
   Genes: ERDG_RS12010 and (ERDG_RS14110 or WP_000437375.1) and unknown gene and ERDG_RS14055 and ERDG_RS10425 and ERDG_RS11835 and (WP_000239730.1 or ERDG_RS01730) and ERDG_RS00285 and (WP_001031057.1 or ERDG_RS14615) and unknown gene and ERDG_RS00280 and unknown gene and ERDG_RS02065

Boundary reactions, cytosol, leaves the system: 4-Hydroxy-benzyl alcohol; 5-deoxyribose; 5-Methylthio-D-ribose; S-Adenosyl-4-methylthio-2-oxobutanoate; glycolaldehyde; Hydroquinone; Sodium; Biotin; 5-Deoxyadenosine; glycine betaine; KDO(2)-lipid IV(A) with laurate; [ThiS protein].

Boundary reactions, cytosol, both ways: 4,5-dihydroxy-2,3-pentanedione; Produced biomass; 5,6-Dimethylbenzimidazole; Sulfur; Thiocarboxy-[ThiS protein].

Boundary reactions, extracellular space, both ways: 1,5-Diaminopentane; 1-hydroxy S-ibuprofen; 1-hydroxy S-ibuprofen-glucuronide; 1-OH-midazolam-glucuronide; 1-OH-midazolam; 2-Dehydro-3-deoxy-D-gluconate; 2-Demethylmenaquinone 8; 2-hydroxy-atorvastatin-acid / ortho-hydroxy-atorvastatin acid; 2-hydroxy-atorvastatin-acyl-glucuronide; 2-hydroxy-atorvastatin-lactone / ortho-hydroxy-atorvastatin lactone; 2-hydroxy-atorvastatin-lactone-glucuronide; 2-hydroxy-S-ibuprofen; 2-hydroxy S-ibuprofen-glucuronide; 2-Hydroxyphenylacetate; 2-Oxobutanoate; 2-Hydroxycarbamazepine; 2-Hydroxy Carbamazepine Glucuronide; 2-Hydroxymetronidazole; 2-Hydroxymetronidazole Glucuronide; L-dopa; 3-hydroxy S-ibuprofen; 3-hydroxy S-ibuprofen-glucuronide; 3-methoxy-acetaminophen; 3-Hydroxycarbamazepine; 3-Hydroxy Carbamazepine Glucuronide; 3-Hydroxydesloratadine; 3-Hydroxydesloratadine Glucuronide; 3-Hydroxy N-Desethylamiodarone (3-Hydroxy_MDEA) (M8); 3-Hydroxy N-Desethylamiodarone Glucuronide (3-Hydroxy_MDEA_Glc) (M15); 3-Hydroxymorphinan; 3-Hydroxymorphinan O-Glucuronide; 4-Aminobutanoate; 4-Aminobenzoate; 4-Dehydroxytempol; 4-Dehydroxytempol 1-O-Glucuronide; 4-OH-midazolam-glucuronide; 4-Hydroxydiclofenac; 4-Hydroxydiclofenac Glucuronide; 4-Hydroxybenzyl Ketoprofen; 4-Hydroxybenzyl Ketoprofen Glucuronide; 4-Hydroxy Levamisole (M1); 4-Hydroxy Levamisole Glucuronide; 4-Hydroxymethamphetamine; 4-Hydroxymethamphetamine Glucuronide; 4-Hydroxypropanolol; 4-Hydroxypropranolol Glucuronide; 4-Hydroxytriazolam; 4-Hydroxy Triazolam Glucuronide; 4-Hydroxyvoriconazole; 4-Hydroxyvoriconazole Glucuronide; 4-OH-midazolam; 5-Aminosalicylic Acid (Mesalamine); 5-Fluorouracil; 5-Methyltetrahydrofolate; 5-Hydroxy-Sulfapyridine; 5-Hydroxy-Sulfapyridine-O-Glucuronide; 5-hydroxy-fluvastatin; 5-hydroxy-fluvastatin-glucuronide; 6-beta-OH-gliclazide; 6-beta-OH-gliclazide-glucuronide; 6-hydroxy-fluvastatin; 6-hydroxy-fluvastatin-glucuronide; 7-Aminoclonazepam; 7-beta-OH-gliclazide; 7-beta-OH-gliclazide-glucuronide; 7-Dehydrochenodeoxycholate; 3alpha,12alpha-Dihydroxy-7-oxo-5beta-cholanate; 7-hydroxy-Efavirenz; 7-hydroxy-Efavirenz Glucuronide; 8,14-Dihydroxyefavirenz; 8,14-Dihydroxyefavirenz Glucuronide; 8-hydroxy-Efavirenz; 8-hydroxy-Efavirenz Glucuronide; chenodeoxycholate; L-cysteate(1-); N-Hydroxylated Phenacetin; N-Hydroxylated Phenacetin Glucuronide; R-6-Hydroxywarfarin; R-6-Hydroxywarfarin Glucuronate; R-7-Hydroxywarfarin; R-7-Hydroxy Warfarin Glucuronate; R-8-Hydroxywarfarin; R-8-Hydroxywarfarin Glucuronate; S-4-Hydroxywarfarin; S-4-Hydroxywarfarin Glucuronate; S-6-Hydroxywarfarin; S-6-Hydroxywarfarin Glucuronate; Acetate; N-Acetyl-5-Aminosalicylic Acid; Acetyl 4-Aminobenzoylglycine; Acetyl 4-Aminobenzoylglycine Glucuronide; Acetoacetate; Acetaldehyde; N-acetyl-D-glucosamine; N-Acetylisoniazid; acetaminophen/ paracetamol; Acetaminophen Glucuronide; Acetaminophen glucuronide; Adenosine; Adenosylcobalamin; 2-Oxoglutarate; D-alanine; L-alanine; L-alanyl-L-aspartate; L-alanyl-L-glutamine; L-alanyl-L-glutamate; L-alanylglycine; L-alanyl-L-histidine; L-alanyl-L-leucine; L-alanyl-L-threonine; Allantoin; 4-Hydroxyalprazolam; 4-Hydroxyalprazolam Glucuronide; Alpha-Hydroxyalprazolam; Alpha-Hydroxyalprazolam Glucuronide; Desmethylalfentanil (AM14); Desmethylalfentanil Glucuronide (AM14 Glucuronide); AM1c (cyclosporine); AM1c-glucuronide (cyclosporine); N-(4-Hydroxyphenyl)Propanamide (AM5); N-(4-Hydroxyphenyl)Propanamide Glucuronide (AM5 Glucuronide); Desmethylnoralfentanil (AM6); Desmethylnoralfentanil Glucuronide (AM6 Glucuronide); Amiodarone; Carboxylamiodarone (M12); Carboxylamiodarone Glucuronide (M19); Amiodarone Glucuronide (M16); 4-Aminobenzoylglycine; 4-Aminobenzoylglycine Glucuronide; Oxidation Product Of M3 M6; Amantadine M6 Glucuronide; 7-Amino Nitrozepam; L-arabinose; Arbutin; L-arginine; L-asparagine; arsenite; arsenate; L-aspartate; atorvastatin-acid; atorvastatin-acyl-glucuronide / G2; atorvastatin-ether-glucuronide -G1; atorvastatin-lactone; atorvastatin-lactone-ether-glucuronide / G3; (Bis-(P-Hydroxyphenyl)-Pyridyl-2-Methane; Bis-(P-Hydroxy-Phenyl)-Pyridyl-2-Methane Glucuronide; BILR 355; BILR M10; BILR M12; BILR M14.

Boundary reactions, extracellular space, both ways: BILR M15; BILR M16; BILR M7; Bosentan; Bosentan Glucuronide; Biotin; Butyrate; butanesulfonate; benzoate; Benzoic Acid Glucuronide; Benzamide; calcium(2+); S-carboxy ibuprofen; S-carboxy ibuprofen glucuronide; Cob(I)alamin; Cob(II)alamin; Carbamazepine; Carbamazepine Glucuronide; Cadmium; CD6168; CD6168 Glucuronide; L-cysteinylglycine; Chloramphenicol; Chloramphenicol 3-Glucuronide; Choline; Cholate; Citrate; Chloride; Celecoxib; Carboxycelecoxib; Carboxycelecoxib Glucuronide; Celecoxib Glucuronide; Clopidogrel Carboxylic Acid; Clopidogrel Acyl-Beta-D-Glucuronide; Carbon dioxide; Co2+; L-Carnitine; cerivastatin-M1; cerivastatin-M23; cytosine; crotonobetaine; Cu2+; cerivastatin-M1-glucuronide; cerivastatin-M23-glucuronide; Cyanate; Cytidine; Clonazepam; Deaminated Amiodarone (M5); Deaminated Amiodarone Glucuronide (M14); 2-deoxyadenosine; Diclofenac; Diclofenac Acyl Glucuronide; deoxycholic acid; Deoxycytidine; Di-N-Desethylamiodarone (DDEA); Di-N-Desethylamiodarone Glucuronide Conjugate (DDEA_Glc); Desmethylastemizole; Desmethylastemozole Glucuronide; Gemcitabine; 2,2-Difluorodeoxyuridine; glycochenodeoxycholate; Deoxyguanosine; 2,3-dihydroxicinnamic acid; 3-(2,3-Dihydroxyphenyl)propanoate; Digoxin; Digoxin 16-Glucuronide; Deoxyinosine; Deleobuvir; Deleobuvir Glucuronide; Dimethylamine; Dimethyl sulfide; Dimethyl sulfoxide; 5-O-Desmethyl Donepezil; 6-O-Desmethyldonepezil; Donepezil Metabolite M11; Donepezil Metabolite M12; Donepezil Metabolite M13; Donepezil Metabolite M14; Donepezil Metabolite M9; Etravarine Dihydroxylated (M4, M5, M6); Etravarine Dihydroxylated Glucuronide; Dihydroxyvoriconazole; Dihydroxyvoriconazole Glucuronide; Dopamine; 2-deoxy-D-ribose; Deoxyuridine; Dextrorphan; Dextrorphan O-Glucuronide; Efavirenz; Efavirenz Glucuronide; Eltrombopag; Eltrombopag Glucuronide (M2); Eltrombopag M3 (Glucuronide Conjugate); Eltrombopag M4 (Glucuronide Conjugate); Estradiol c; 17beta-estradiol 3-glucosiduronic acid; Estriol c; 16-Glucuronide-estriol; Estrone cytosol; estrone 3-glucosiduronic acid; Ethanolamine; ethanesulfonate; Ethanol; Ezetimibe; Ezetimibe Glucuronide; formaldehyde; 5-Fluorocytosine; Fe2+; Fe3+; Ferrichrome; Folate; Formate; D-Fructose; D-Fructuronate; L-Fucose 1-phosphate; Fumarate; fluvastatin; fluvstatin-glucuronide; des-isopropyl-dihydro-fluvastatin-tetranor; des-isopropyl-dihydro-fluvastatin-tetranor-glucuronide; D-Glucose 6-phosphate; D-Galactose; D-Galactarate; D-Galactonate; galactitol; D-Galacturonate; D-Glucosamine; gamma-butyrobetaine; glycocholate; glucuronide-conjugate of 3-methoxy-acetaminophen; D-glucose; D-gluconate; D-glucarate(2-); D-glucuronate; L-glutamine; Galantamine; Galantamine Glucuronide; L-glutamate; Glycine; Glycyl-L-asparagine; Glycyl-L-aspartate; glycine betaine; Glycerol; Glycerol 3-phosphate; glycolate; Gly-Cys; Glycyl-L-glutamine; Glycyl-L-glutamate; Glycylleucine; Glycyl-L-methionine.

Boundary reactions, extracellular space, both ways: Glycylphenylalanine; Glycylproline; Glycyl-L-tyrosine; Gemfibrozil; Gemfibrozil 1-O-Beta-Glucuronide; Gemfibrozil M1 (4-Ring Hydroxylated Metabolite); Gemfibrozil M2 (Benzyl Alcohol Metabolite); Gemfibrozil M3 (Benzoic Acid Metabolite); M3 Glucuronide; M2 Glucuronide; M1 Glucuronide; Guanosine; glucuronide-thiomethyl-acetaminophen conjugate; proton; Hydrogen; Water; Hexadecanoate (n-C16:0); hexanesulfonate; Hg2+; L-histidine; Hesperetin; Hesperetin 3,7-Diglucuronide; Hesperetin 3-O-Glucuronide (Aglycone Of Hesperidin); Hesperetin 3-O-Sulfate; Hesperetin 3-O-Glucuronide 7-Sulfate; Hesperetin 7-O-Glucuronide (Aglycone Of Hesperidin); Hesperetin 7-O-Sulfate; Hesperetin 7-O-Glucuronide 3-Sulfate; Hypoxanthine; ibuprofen-S; ibuprofen acyl glucuronide; L-Idonate; L-isoleucine; Indomethacin; Indomethacin Glucuronide; indole-3-acetate; Indole; Inosine; Indinavir; Indanyl Glucuronide M1; Isethionic acid; Isoniazid; Isosorbide 5-Mononitrate; Isosorbide 5-Mononitrate 2-Beta-D-Glucuronide; potassium; Ketoprofen (2-(3-Benzoylphenyl)Propionic Acid); Ketoprofen Glucuronide; D-lactate; L-lactate; Lactulose; Lactose; L-leucine; Losartan-E3174/ losartan-M6; Losartan; Losartan-N1-glucuronide; Losartan-M4 (glucuronide derivative); Losartan-N2-glucuronide / Losartan-M7; L-lysine; L-malate; Maltose; Maltohexaose; maltotriose; D-Mannose; D-Mannose 6-phosphate; mannotriose (beta-1,4); Midazolam; Midazolam Glucuronide; Midazolam-Glucuronide; Melibiose; methanol; D-Methionine; L-methionine; L-methionyl-L-alanine; L-methionine-R-sulfoxide; L-Methionine Sulfoxide; magnesium; Misonidazole; Misonidazole Glucuronide; Mn2+; D-Mannitol; 3-(n-Morpholino)Propanesulfonic Acid; Menaquinone 7; Menaquinone 8; Morphine; Morphine 3-Glucuronide; Morphine 6-Glucuronide; methanesulfonate; Metronidazole; Metronidazole Beta-D-Glucuronide; Sodium; Nicotinate; Nicotinamide; Nitrosochloramphenicol; Ammonium; NMN; Nitrite; Nitrate; Nisoldipine (M5); Nisoldipine (M5) Glucuronide; Norverapamil; Norverapamil Glucuronide; Nitrazepam, Benzalin, Neozepam; O2; octadecanoate (n-C18:0); O-Desmethylepigalantamine; O-Desmethylepigalantamine Glucuronide; O-Desmethylgalantamine; O-Desmethylgalantamine Glucuronide; Etravarine Monohydroxylated (M1, M2, M3); Etravarine Monohydroxylated Glucuronide (M7); P-Hydroxyphenobarbital; Phenobarbital O-Glucuronide; Ornithine; oxalate(2-); phenylacetate; Lead; p-Cresol; L-phenylalanine; Protoheme; p-hydroxyphenylpropionic acid; 3-(3-Hydroxyphenyl)Propionate Glucuronide; Phenacetin Glucuronide; hydrogenphosphate; Pimelate; (R)-Pantothenate; Propionate; Diphosphate; Phenylpropanoate; L-proline; Probenecid; Probenecid Acyl Beta-D-Glucuronide; Prontosil; Prontosil Glucuronide; Propranolol; Propranolol Glucuronide; Paroxetine Mi; Paroxetine Mii; Paroxetine Mii Glucuronide; Paroxetine Mi Glucuronide; Putrescine; pitavastatin; pitavastatin-glucuronide; pravastatin; pravastatin glucuronide; Pyridoxamine; Pyridoxal; Pyridoxine; R406; Lactam N-Glucuronide Of R406; R529.

Boundary reactions, extracellular space, both ways: Glucuronide R529; R788 (Fostamatinib); Regorafenib; regorafenib-N-ß-glucuronide; Repaglinide; Repaglinide Acyl-Beta-D-Glucuronide; D-ribose; Riboflavin; L-Rhamnose; SKF 104557 (N-Despropyl Ropinirole); SKF 104557 Carbamyl Glucuronide; SKF 96990; SKF 96990 Glucuronide; Hydroxy Ropinirole; SKF 89124 Glucuronide; rosuvastatin; rosuvastatin-glucuronide; Salicin; Sb-611855 (Intermediate Of M3); Sb_Y (Intermediate Of M4); D-glucitol; SCH 488128; SCH 57871; SCH 57871 Glucuronide; selenate; selenite; D-serine; L-serine; Nw 1689 (N-Dealkylated Safinamide); Nw 1689 Acyl Glucuronide; Sulfathiazole; Sulfathiazole Glucuronide; Siroheme; simvastatin-acyl-glucuronide; 2-Sulfamoylacetylphenol; 2-Sulfamoylacetylphenol Glucuronide; simvastatin dihydroxy acid form; SN-38; SN38 glucuronide; sulfate; Spermidine; Sulfinpyrazone; Sulfinpyrazone Glucuronide; Sulfinpyrazone Sulfone; Sulfinpyrazone Sulfone Glucuronide; Sitagliptin; Sitagliptin M3 (Ether Glucuronide Conjugate Of A Hydroxylated Derivative); Sitagliptin M4 (N-Carbomyl Glucuronide Conjugate); Stachyose; Succinate; Sucrose; sulfoacetate; D-Tagaturonate; N-(2-Methyl-3-Chlorophenyl)-Anthranilic Acid; Taurine; taurocholate; taurochenodeoxycholate; Taurodeoxycholic acid; Troglitazone; Troglitazone Glucuronide; 5,6,7,8-Tetrahydrofolate; Thiamin; L-threonine; thiomethyl-sulphoxide-conjugate-acetaminophen; Thymidine; Tolfenamic Acid; Tolfenamic Acid 1A; Tolfenamic Acid 1B; Tolfenamic Acid 1X; Tolfenamic Acid 2; Tolfenamic Acid 2A; Tolfenamic Acid 3; Tolfenamic Acid 4; N-(2-Hydroxymethyl-3-Chlorophenyl)-Anthranilic Acid; N-(2-Hydroxymethyl-3-Chloro-4-Hydroxyphenyl)-Anthranilic Acid; N-(2-Formyl-3-Chlorophenyl) Anthranilic Acid; N-(2-Methyl-3- Chloro-4-Hydroxyphenyl)-Anthranilic Acid; Tolfenamic Acid M4A; N-(2-Methyl-3-Chloro-5-Hydroxyphenyl)-Anthranilic Acid; Tolfenamic Acid M5A; Tolfenamic Acid M5B; N-(2-Carboxy-3-Chlorophenyl)-Anthranilic Acid; N-(2-Methyl-3-Chloro-4-Metoxyphenyl)-Anthranilic Acid; Telmisartan; Telmisartan Glucuronide; trimethylamine; thiomethyl-conjugate-acetaminophen; Trimethylamine N-oxide; Tolcapone; Tolcapone N-Acetyl Amino Metabolite; Tolcapone N-Acetyl Amino Glucuronide; Tolcapone Amine Derivative; Tolcapone Amine Glucuronide; Tolcapone 3-Beta-D-Glucuronide; Tempol 1-O-Glucuronide And 4-O-Glucoside; Tempol 4-O-Glucoside; Tempol 4-O-Glucuronide; Tempol Hydroxylamine; Trehalose; L-tryptophan; thiomethyl-sulphoxide-acetaminophen-glucuronide; thiosulfate(2-); tetradecanoate (n-C14:0); L-tyrosine; uracil; Uridine; L-valine; Xanthine; xanthosine; aldehydo-D-xylose; Zinc.

Subsystem: Exchange/demand reaction